Pathway: Nitrogen cycle - Pseudomonas tussilaginis
KEGG pathway ptus01310
Organism: Pseudomonas tussilaginis (Prokaryotes > Bacteria > other Gammaproteobacteria > Pseudomonas)
The steps and any description are KEGG's general ones. This genome's genes are matched to them by orthology.
Only part of this genome's gene assignments is listed here.
Class: Pathway map

This map is essentially the same as map00910 Nitrogen metabolism, but an emphasis here is how chemical compounds are transformed as a biogeochemical cycle and how different microorganisms are involved in specific transformation processes represented by KEGG module M numbers. They include: nitrogen fixation of converting atmospheric nitrogen to ammonia by diazotrophs, such as Rhizobium and Klebsiella, nitrification or oxidation of ammonia to nitrite and nitrate by denitrifying bacteria, such as Nitrosospira, denitrification or reduction of nitrate ultimately to molecular nitrogen by denitrifying bacteria, such as Pseudomonas, dissimilatory nitrate reduction from nitrate to ammonia by many bacteria including Enterobacteria, and annamox or anaerobic ammonium oxidation for conversion of nitrite and ammonium ion directly to molecular nitrogen by certain Planctomycetota. In the nitrogen cycle, eukaryotes are involved only in the energy-consuming assimilatory nitrate reduction. More details of organism groups responsible for each transformation step can be viewed from Taxonomy mapping.

## Dissimilatory nitrate reduction, nitrate => ammonia (module M00530, complete in this genome)
(1) Nitrate => Nitrite. Nitrite + Acceptor + H2O <=> Nitrate + Reduced acceptor (R00798, EC 1.7.99.-). Catalysed by nitrate reductase (cytochrome): napA (QC631_013400). Alternatively: 2 Ferrocytochrome + Nitrate <=> 2 Ferricytochrome + Nitrite + H2O (R03071, EC 1.9.6.1). Catalysed by nitrate reductase (cytochrome): napA.
(2) Nitrite => Ammonia. Reaction R00787 or R05712.

## Modules complete in this genome
  Dissimilatory nitrate reduction, nitrate => ammonia (M00530)
